One subsystem of YT_bin_29_pep (JianfengLiu1/Biohydrogen_GEMs_iMeta), a genome-scale metabolic model of an organism or community that the file does not name: 5 reactions and 5 genes.
The model file names no subsystems; reactions are grouped by the subsystem or pathway that their identifiers have in BiGG, VMH, KEGG or MetaCyc, so a group may be only a fragment of its pathway.

- L-Malate + Nicotinamide adenine dinucleotide => CO2 + Nicotinamide adenine dinucleotide - reduced + Pyruvate in the cytosol. Malic enzyme (NAD) (EC 1.1.1.38, 1.1.1.39), encoded by YT_bin_29_GM001006.
- L-Malate + Nicotinamide adenine dinucleotide phosphate => CO2 + Nicotinamide adenine dinucleotide phosphate - reduced + Pyruvate in the cytosol. Malic enzyme (NADP) (EC 1.1.1.40), encoded by YT_bin_29_GM001006.
- H2O + Diphosphate => H+ + 2 Phosphate in the cytosol. Inorganic diphosphatase (EC 3.6.1.1), encoded by YT_bin_29_GM000031 or YT_bin_29_GM000516 or YT_bin_29_GM001437.
- H2O + Inorganic triphosphate => H+ + Phosphate + Diphosphate in the cytosol. Inorganic triphosphatase (EC 3.6.1.25), encoded by YT_bin_29_GM000031 or YT_bin_29_GM000516 or YT_bin_29_GM001437.
- ATP + Oxaloacetate => ADP + CO2 + Phosphoenolpyruvate in the cytosol. Phosphoenolpyruvate carboxykinase (EC 4.1.1.49), encoded by YT_bin_29_GM001117.

Subsystem: Anaplerotic Reactions